Pathway: Dioxin degradation - Cupriavidus sp. P-10
KEGG pathway cupp00621
Organism: Cupriavidus sp. P-10 (Prokaryotes > Bacteria > Betaproteobacteria > Cupriavidus)
The steps and any description are KEGG's general ones. This genome's genes are matched to them by orthology.
Only part of this genome's gene assignments is listed here.
Class: Metabolism > Xenobiotics biodegradation and metabolism

Dioxins and dioxin-like compounds, including PCDDs, PCDFs and PCBs, are persistent organic pollutants (POPs) that are resistant to environmental degradation. However, POPs can be degraded by certain microorganisms with acquisition of a novel set of enzymes, such as biphenyl degradation by Paraburkholderia xenovorans LB400 involving four novel enzymes encoded in operon-like structures. DDT, another POP, and carbazol are also known to be degraded in similar pathways.

Reactions:
- 2-Hydroxy-2,4-pentadienoate => 4-Hydroxy-2-oxopentanoate. 2-Hydroxy-2,4-pentadienoate + H2O <=> 4-Hydroxy-2-oxopentanoate (R02601, EC 4.2.1.80). Catalysed by 2-oxopent-4-enoate/cis-2-oxohex-4-enoate hydratase: dmpE (CTP10_R37960), dmpE (CTP10_R38470).
- 4-Hydroxy-2-oxopentanoate => Pyruvate + Acetaldehyde. Acetaldehyde + Pyruvate <=> 4-Hydroxy-2-oxopentanoate (R00750, EC 4.1.3.39). Catalysed by 4-hydroxy 2-oxovalerate aldolase: dmpG (CTP10_R37520), dmpG (CTP10_R38000), dmpG (CTP10_R70480); 4-hydroxy-2-oxovalerate/4-hydroxy-2-oxohexanoate aldolase: dmpG (CTP10_R38450).
- Acetaldehyde => Acetyl-CoA. Acetaldehyde + CoA + NAD+ <=> Acetyl-CoA + NADH + H+ (R00228, EC 1.2.1.10). Catalysed by acetaldehyde dehydrogenase: CTP10_R37990; acetaldehyde/propanal dehydrogenase: CTP10_R38460.
